# Metabolic pathways - Leptinotarsa decemlineata (Colorado potato beetle) (part 3 of 9)
KEGG pathway ldc01100
Organism: Leptinotarsa decemlineata (Colorado potato beetle) (Eukaryotes > Animals > Insects > Coleoptera)
Projected from a reference pathway through KEGG orthologs, so not all of it need apply to this organism.

[Molybdenum cofactor biosynthesis, GTP => molybdenum cofactor (module M00880, complete in this genome)]
3. Precursor Z <=> Molybdopterin. Precursor Z + 2 Thiocarboxy-[sulfur-carrier protein] <=> Molybdopterin + 2 Sulfur-carrier protein (R09395, EC 2.8.1.12). Catalysed by molybdopterin synthase catalytic subunit: Mocs2B (111510790).
4. Molybdopterin <=> Adenylated molybdopterin. ATP + Molybdopterin <=> Diphosphate + Adenylated molybdopterin (R09726, EC 2.7.7.75). Catalysed by gephyrin: cin (111518029).
5. Adenylated molybdopterin <=> Molybdoenzyme molybdenum cofactor. Adenylated molybdopterin + Molybdate <=> Molybdoenzyme molybdenum cofactor + AMP + H2O (R09735, EC 2.10.1.1). Catalysed by gephyrin: cin.

[Guanine ribonucleotide degradation, GMP => Urate (module M00959, complete in this genome)]
1. GMP <=> Guanosine. GMP + H2O <=> Guanosine + Orthophosphate (R01227, EC 3.1.3.5). Catalysed by 5'-nucleotidase: Nt5b; 5'-nucleotidase: 111517960.
2. Guanosine <=> Guanine. Guanosine + Orthophosphate <=> Guanine + alpha-D-Ribose 1-phosphate (R02147, EC 2.4.2.1). Catalysed by purine-nucleoside phosphorylase: 111513245.
3. Guanine <=> Xanthine. Guanine + H2O <=> Xanthine + Ammonia (R01676, EC 3.5.4.3). Catalysed by guanine deaminase: DhpD (111507137).
4. Xanthine <=> Urate. Reaction R02103 (111502823, 111508569, 111509937, 111509938, 111514068), as in step 7 of module M00958. Alternatively: Reaction R02107 (111502823, 111508569, 111509937, 111509938, 111514068), as in step 7 of module M00958.

[Methionine degradation (module M00035, complete in this genome)]
1. L-Methionine <=> S-Adenosyl-L-methionine. Reaction R00177 (111505486, Sam-S), as in step 1 of module M00034.
2. S-Adenosyl-L-methionine <=> S-Adenosyl-L-homocysteine. S-Adenosyl-L-methionine + DNA cytosine <=> S-Adenosyl-L-homocysteine + 5-Methylcytosine in DNA (R04858, EC 2.1.1.37). Catalysed by DNA (cytosine-5)-methyltransferase 1: 111511777, 111514500.
3. S-Adenosyl-L-homocysteine <=> L-Homocysteine. S-Adenosyl-L-homocysteine + H2O <=> Adenosine + L-Homocysteine (R00192, EC 3.13.2.1). Catalysed by adenosylhomocysteinase: Ahcy (111507155), 111507864.
4. L-Serine + L-Homocysteine <=> L-Cystathionine. L-Serine + L-Homocysteine <=> L-Cystathionine + H2O (R01290, EC 4.2.1.22). Catalysed by cystathionine beta-synthase: 111506556, 111517550.

[Adenine ribonucleotide biosynthesis, IMP => ADP,ATP (module M00049, complete in this genome)]
1. IMP <=> N6-(1,2-Dicarboxyethyl)-AMP. GTP + IMP + L-Aspartate <=> GDP + Orthophosphate + N6-(1,2-Dicarboxyethyl)-AMP (R01135, EC 6.3.4.4). Catalysed by adenylosuccinate synthase: Adss (111506608).
2. N6-(1,2-Dicarboxyethyl)-AMP <=> AMP. N6-(1,2-Dicarboxyethyl)-AMP <=> Fumarate + AMP (R01083, EC 4.3.2.2). Catalysed by adenylosuccinate lyase: Adsl.
3. AMP => ADP. ATP + AMP <=> 2 ADP (R00127, EC 2.7.4.3). Catalysed by adenylate kinase: 111508815, 111508819, 111511332, Ak2 (111512926), 111515722; adenylate kinase: Ak6 (111512270). Alternatively: Nucleoside triphosphate + AMP <=> NDP + ADP (R00333, EC 2.7.4.10). Catalysed by nucleoside-triphosphate--adenylate kinase: Ak3 (111503970).
4. ADP <=> ATP. ATP + NDP <=> ADP + Nucleoside triphosphate (R00331, EC 2.7.4.6). Catalysed by nucleoside-diphosphate kinase: nmdyn-D7, awd, 111509540, 111512038.

[Inositol phosphate metabolism, PI=> PIP2 => Ins(1,4,5)P3 => Ins(1,3,4,5)P4 (module M00130, complete in this genome)]
1. 1-Phosphatidyl-D-myo-inositol <=> 1-Phosphatidyl-1D-myo-inositol 4-phosphate. ATP + 1-Phosphatidyl-D-myo-inositol <=> ADP + 1-Phosphatidyl-1D-myo-inositol 4-phosphate (R03361, EC 2.7.1.67). Catalysed by phosphatidylinositol 4-kinase A: Pi4KIIIalpha (111508482); phosphatidylinositol 4-kinase type 2: Pi4KIIalpha (111509315); phosphatidylinositol 4-kinase B: fwd (111505315).
2. 1-Phosphatidyl-1D-myo-inositol 4-phosphate <=> 1-Phosphatidyl-D-myo-inositol 4,5-bisphosphate. ATP + 1-Phosphatidyl-1D-myo-inositol 4-phosphate <=> ADP + 1-Phosphatidyl-D-myo-inositol 4,5-bisphosphate (R03469, EC 2.7.1.68). Catalysed by 1-phosphatidylinositol-4-phosphate 5-kinase: PIP4K (111508366), 111511893, PIP5K59B (111515529).
3. 1-Phosphatidyl-D-myo-inositol 4,5-bisphosphate <=> D-myo-Inositol 1,4,5-trisphosphate. 1-Phosphatidyl-D-myo-inositol 4,5-bisphosphate + H2O <=> D-myo-Inositol 1,4,5-trisphosphate + 1,2-Diacyl-sn-glycerol (R03435, EC 3.1.4.11). Catalysed by phosphatidylinositol phospholipase C, gamma-1: sl (111503416); phosphatidylinositol phospholipase C, beta: Plc21C (111505311), norpA (111517973); phosphatidylinositol phospholipase C, epsilon: 111505101.
4. D-myo-Inositol 1,4,5-trisphosphate <=> 1D-myo-Inositol 1,3,4,5-tetrakisphosphate. ATP + D-myo-Inositol 1,4,5-trisphosphate <=> ADP + 1D-myo-Inositol 1,3,4,5-tetrakisphosphate (R03433, EC 2.7.1.127). Catalysed by 1D-myo-inositol-triphosphate 3-kinase: 111502531.

[Inositol phosphate metabolism, Ins(1,3,4,5)P4 => Ins(1,3,4)P3 => myo-inositol (module M00131, complete in this genome)]
1. 1D-myo-Inositol 1,3,4,5-tetrakisphosphate <=> 1D-myo-Inositol 1,3,4-trisphosphate. 1D-myo-Inositol 1,3,4,5-tetrakisphosphate + H2O <=> 1D-myo-Inositol 1,3,4-trisphosphate + Orthophosphate (R03430, EC 3.1.3.56). Catalysed by inositol polyphosphate 5-phosphatase INPP5A: 5PtaseI (111517132); inositol polyphosphate 5-phosphatase INPP5J/K: 111510074.
2. 1D-myo-Inositol 1,3,4-trisphosphate <=> D-myo-Inositol 3,4-bisphosphate. 1D-myo-Inositol 1,3,4-trisphosphate + H2O <=> D-myo-Inositol 3,4-bisphosphate + Orthophosphate (R03427, EC 3.1.3.57). Catalysed by inositol polyphosphate 1-phosphatase: Ipp (111516841).
3. D-myo-Inositol 3,4-bisphosphate <=> 1D-myo-Inositol 3-phosphate. D-myo-Inositol 3,4-bisphosphate + H2O <=> 1D-myo-Inositol 3-phosphate + Orthophosphate (R04372, EC 3.1.3.66). Catalysed by inositol polyphosphate-4-phosphatase: 111518085.
4. 1D-myo-Inositol 3-phosphate <=> myo-Inositol. 1D-myo-Inositol 3-phosphate + H2O <=> myo-Inositol + Orthophosphate (R01187, EC 3.1.3.25). Catalysed by myo-inositol-1(or 4)-monophosphatase: 111517639, 111518078.

[Glycosaminoglycan biosynthesis, linkage tetrasaccharide (module M00057, complete in this genome)]
1. [Protein]-L-serine <=> (Xyl)1 (Ser)1. UDP-D-xylose + [Protein]-L-serine <=> UDP + G00154 (R05925, EC 2.4.2.26). Catalysed by protein xylosyltransferase: oxt (111513269).
2. (Xyl)1 (Ser)1 <=> (Gal)1 (Xyl)1 (Ser)1. UDP-D-galactose + G00154 <=> UDP + G00155 (R05926, EC 2.4.1.133). Catalysed by xylosylprotein 4-beta-galactosyltransferase: beta4GalT7 (111517279).
3. (Gal)1 (Xyl)1 (Ser)1 <=> (Gal)2 (Xyl)1 (Ser)1. UDP-D-galactose + G00155 <=> UDP + G00156 (R05927, EC 2.4.1.134). Catalysed by galactosylxylosylprotein 3-beta-galactosyltransferase: beta3GalTII (111509085).
4. (Gal)2 (Xyl)1 (Ser)1 <=> (Gal)2 (GlcA)1 (Xyl)1 (Ser)1. UDP-D-glucuronate + G00156 <=> UDP + G00157 (R05928, EC 2.4.1.135). Catalysed by galactosylgalactosylxylosylprotein 3-beta-glucuronosyltransferase 3: GlcAT-I (111517774).

[Glycine cleavage system (module M00621, complete in this genome)]
1. Glycine + Lipoylprotein <=> [Protein]-S8-aminomethyldihydrolipoyllysine + CO2 (R03425, EC 1.4.4.2). Catalysed by glycine cleavage system P protein (glycine dehydrogenase): 111517247.
2. [Protein]-S8-aminomethyldihydrolipoyllysine + Tetrahydrofolate <=> Dihydrolipoylprotein + 5,10-Methylenetetrahydrofolate + Ammonia (R04125, EC 2.1.2.10). Catalysed by glycine cleavage system T protein (aminomethyltransferase): 111503479.
3. Dihydrolipoylprotein <=> Lipoylprotein. Dihydrolipoylprotein + NAD+ <=> Lipoylprotein + NADH + H+ (R03815, EC 1.8.1.4). Catalysed by dihydrolipoyl dehydrogenase: 111511659.
4. From the substrate of step 2: Glycine + Tetrahydrofolate <=> Ammonia + 5,10-Methylenetetrahydrofolate. Glycine + Tetrahydrofolate + NAD+ <=> 5,10-Methylenetetrahydrofolate + Ammonia + CO2 + NADH + H+ (R01221, EC 1.4.1.27). Catalysed by glycine cleavage system P protein (glycine dehydrogenase): 111517247; dihydrolipoyl dehydrogenase: 111511659; glycine cleavage system T protein (aminomethyltransferase): 111503479; glycine cleavage system H protein: ppl (111502354).

[Galactose degradation, Leloir pathway, galactose => alpha-D-glucose-1P (module M00632, complete in this genome)]
1. D-Galactose <=> alpha-D-Galactose (R10619, EC 5.1.3.3). Catalysed by aldose 1-epimerase: 111504165, 111504166, 111507243.
2. alpha-D-Galactose <=> alpha-D-Galactose 1-phosphate. ATP + alpha-D-Galactose <=> ADP + alpha-D-Galactose 1-phosphate (R01092, EC 2.7.1.6). Catalysed by galactokinase: 111517765, 111517768.
3. alpha-D-Galactose 1-phosphate + UDP-glucose <=> UDP-alpha-D-galactose + D-Glucose 1-phosphate. UDP-glucose + alpha-D-Galactose 1-phosphate <=> D-Glucose 1-phosphate + UDP-alpha-D-galactose (R00955, EC 2.7.7.12). Catalysed by UDPglucose--hexose-1-phosphate uridylyltransferase: Galt (111508547).
4. UDP-alpha-D-galactose <=> UDP-glucose. UDP-glucose <=> UDP-alpha-D-galactose (R00291, EC 5.1.3.2). Catalysed by UDP-glucose 4-epimerase: Gale (111505008).

[Fatty acid biosynthesis, initiation (module M00082, complete in this genome)]
1. Acetyl-CoA <=> Malonyl-CoA. ATP + Acetyl-CoA + HCO3- <=> ADP + Orthophosphate + Malonyl-CoA (R00742, EC 6.4.1.2). Catalysed by acetyl-CoA carboxylase / biotin carboxylase 1: ACC (111505470).
2. Malonyl-CoA <=> Malonyl-[acyl-carrier protein]. Malonyl-CoA + Acyl-carrier protein <=> CoA + Malonyl-[acyl-carrier protein] (R01626, EC 2.3.1.39, 2.3.1.85). Catalysed by [acyl-carrier-protein] S-malonyltransferase: beg (111510553); fatty acid synthase, animal type: 111502191, FASN1, 111503529, 111508240, 111508890, 111517530.
3. From the substrate of step 1: Acetyl-CoA <=> Acetyl-[acyl-carrier protein]. Acetyl-CoA + Acyl-carrier protein <=> CoA + Acetyl-[acyl-carrier protein] (R01624, EC 2.3.1.85). Catalysed by fatty acid synthase, animal type: 111502191, FASN1, 111503529, 111508240, 111508890, 111517530.
4. Acetyl-[acyl-carrier protein] + Malonyl-[acyl-carrier protein] <=> Acetoacetyl-[acp]. Reaction R04355 (111502191, FASN1, 111503529, 111508240, 111508890, 111517530, 111502682), as in step 1 of module M00083.

[Triacylglycerol biosynthesis (module M00089, complete in this genome)]
1. sn-Glycerol 3-phosphate <=> 1-Acyl-sn-glycerol 3-phosphate. sn-Glycerol 3-phosphate + Acyl-CoA <=> 1-Acyl-sn-glycerol 3-phosphate + CoA (R00851, EC 2.3.1.15). Catalysed by glycerol-3-phosphate O-acyltransferase 1/2: mino (111515735); glycerol-3-phosphate O-acyltransferase 3/4: Gpat4 (111504430).
2. 1-Acyl-sn-glycerol 3-phosphate <=> Phosphatidate. Phosphatidate + CoA <=> 1-Acyl-sn-glycerol 3-phosphate + Acyl-CoA (R02241, EC 2.3.1.51). Catalysed by lysocardiolipin and lysophospholipid acyltransferase: 111514594; lysophosphatidic acid acyltransferase / lysophosphatidylinositol acyltransferase: 111507015.
3. Phosphatidate <=> 1,2-Diacyl-sn-glycerol. Phosphatidate + H2O <=> 1,2-Diacyl-sn-glycerol + Orthophosphate (R02239, EC 3.1.3.4). Catalysed by phospholipid phosphatase: 111507544, 111507967, 111512269, 111512271, 111512272; phosphatidate phosphatase LPIN: Lpin (111502898).
4. 1,2-Diacyl-sn-glycerol <=> Triacylglycerol. Triacylglycerol + CoA <=> 1,2-Diacyl-sn-glycerol + Acyl-CoA (R02251, EC 2.3.1.20). Catalysed by diacylglycerol O-acyltransferase 1: mdy (111511416).

[UDP-GlcNAc biosynthesis, eukaryotes, Fru-6P => UDP-GlcNAc (module M00892, complete in this genome)]
1. D-Fructose 6-phosphate <=> D-Glucosamine 6-phosphate. L-Glutamine + D-Fructose 6-phosphate <=> L-Glutamate + D-Glucosamine 6-phosphate (R00768, EC 2.6.1.16). Catalysed by glutamine---fructose-6-phosphate transaminase (isomerizing): 111503573, 111507727.
2. D-Glucosamine 6-phosphate <=> N-Acetyl-D-glucosamine 6-phosphate. Acetyl-CoA + D-Glucosamine 6-phosphate <=> CoA + N-Acetyl-D-glucosamine 6-phosphate (R02058, EC 2.3.1.4). Catalysed by glucosamine-phosphate N-acetyltransferase: Gnpnat (111510458).
3. N-Acetyl-D-glucosamine 6-phosphate <=> N-Acetyl-alpha-D-glucosamine 1-phosphate (R08193, EC 5.4.2.3). Catalysed by phosphoacetylglucosamine mutase: nst (111507697).
4. N-Acetyl-alpha-D-glucosamine 1-phosphate <=> UDP-N-acetyl-alpha-D-glucosamine. UTP + N-Acetyl-alpha-D-glucosamine 1-phosphate <=> Diphosphate + UDP-N-acetyl-alpha-D-glucosamine (R00416, EC 2.7.7.23). Catalysed by UDP-N-acetylglucosamine/UDP-N-acetylgalactosamine diphosphorylase: 111511112, 111512301.

[Proline metabolism (module M00972, complete in this genome)]
1. L-Ornithine <=> L-Glutamate 5-semialdehyde. L-Ornithine + 2-Oxoglutarate <=> L-Glutamate 5-semialdehyde + L-Glutamate (R00667, EC 2.6.1.13). Catalysed by ornithine--oxo-acid transaminase: 111506368, 111506369.
2. L-Glutamate 5-semialdehyde <=> (S)-1-Pyrroline-5-carboxylate. L-Glutamate 5-semialdehyde <=> (S)-1-Pyrroline-5-carboxylate + H2O (R03314). Non-enzymatic.
3. (S)-1-Pyrroline-5-carboxylate <=> L-Proline. L-Proline + NAD+ <=> (S)-1-Pyrroline-5-carboxylate + NADH + H+ (R01248, EC 1.5.1.2). Catalysed by pyrroline-5-carboxylate reductase: P5cr (111508343), 111508347, P5cr-2 (111515180). Alternatively: L-Proline + NADP+ <=> (S)-1-Pyrroline-5-carboxylate + NADPH + H+ (R01251, EC 1.5.1.2). Catalysed by pyrroline-5-carboxylate reductase: P5cr, 111508347, P5cr-2.
4. L-Proline <=> (S)-1-Pyrroline-5-carboxylate. L-Proline + Quinone <=> (S)-1-Pyrroline-5-carboxylate + Hydroquinone (R01253, EC 1.5.5.2). Catalysed by proline dehydrogenase: slgA (111518248).

[Serine biosynthesis, glycerate-3P => serine (module M00020, complete in this genome)]
1. 3-Phospho-D-glycerate <=> 3-Phosphonooxypyruvate. 3-Phospho-D-glycerate + NAD+ <=> 3-Phosphonooxypyruvate + NADH + H+ (R01513, EC 1.1.1.95). Catalysed by D-3-phosphoglycerate dehydrogenase / 2-oxoglutarate reductase: 111502501.
2. 3-Phosphonooxypyruvate <=> O-Phospho-L-serine. O-Phospho-L-serine + 2-Oxoglutarate <=> 3-Phosphonooxypyruvate + L-Glutamate (R04173, EC 2.6.1.52). Catalysed by phosphoserine aminotransferase: 111507255, 111507922.
3. O-Phospho-L-serine <=> L-Serine. O-Phospho-L-serine + H2O <=> L-Serine + Orthophosphate (R00582, EC 3.1.3.3). Catalysed by phosphoserine phosphatase: aay (111503650).

[GABA (gamma-Aminobutyrate) shunt (module M00027, complete in this genome)]
1. L-Glutamate <=> 4-Aminobutanoate. L-Glutamate <=> 4-Aminobutanoate + CO2 (R00261, EC 4.1.1.15). Catalysed by glutamate decarboxylase: 111516347.
2. 4-Aminobutanoate <=> Succinate semialdehyde. 4-Aminobutanoate + 2-Oxoglutarate <=> Succinate semialdehyde + L-Glutamate (R01648, EC 2.6.1.19). Catalysed by 4-aminobutyrate aminotransferase / (S)-3-amino-2-methylpropionate transaminase: 111511411, 111515695.
3. Succinate semialdehyde <=> Succinate. Succinate semialdehyde + NAD+ + H2O <=> Succinate + NADH + H+ (R00713, EC 1.2.1.24). Catalysed by succinate-semialdehyde dehydrogenase: Ssadh (111515111).

[C10-C20 isoprenoid biosynthesis, non-plant eukaryotes (module M00367, complete in this genome)]
1. Dimethylallyl diphosphate + Isopentenyl diphosphate <=> Geranyl diphosphate. Dimethylallyl diphosphate + Isopentenyl diphosphate <=> Diphosphate + Geranyl diphosphate (R01658, EC 2.5.1.1). Catalysed by farnesyl diphosphate synthase: 111503201, 111508608, 111510421, 111510782, 111510795, 111511969, 111517913, 111517916; geranylgeranyl diphosphate synthase, type III: qm (111511442).
2. Geranyl diphosphate + Isopentenyl diphosphate <=> trans,trans-Farnesyl diphosphate. Geranyl diphosphate + Isopentenyl diphosphate <=> Diphosphate + trans,trans-Farnesyl diphosphate (R02003, EC 2.5.1.10). Catalysed by farnesyl diphosphate synthase: 111503201, 111508608, 111510421, 111510782, 111510795, 111511969, 111517913, 111517916; geranylgeranyl diphosphate synthase, type III: qm.
3. trans,trans-Farnesyl diphosphate + Isopentenyl diphosphate <=> Geranylgeranyl diphosphate. trans,trans-Farnesyl diphosphate + Isopentenyl diphosphate <=> Diphosphate + Geranylgeranyl diphosphate (R02061, EC 2.5.1.29). Catalysed by geranylgeranyl diphosphate synthase, type III: qm.

[Inositol phosphate metabolism, Ins(1,3,4)P3 => phytate (module M00132, complete in this genome)]
1. 1D-myo-Inositol 1,3,4-trisphosphate <=> 1D-myo-Inositol 1,3,4,6-tetrakisphosphate. ATP + 1D-myo-Inositol 1,3,4-trisphosphate <=> ADP + 1D-myo-Inositol 1,3,4,6-tetrakisphosphate (R03429, EC 2.7.1.159). Catalysed by inositol-1,3,4-trisphosphate 5/6-kinase / inositol-tetrakisphosphate 1-kinase: 111504364.
2. 1D-myo-Inositol 1,3,4,6-tetrakisphosphate <=> 1D-myo-Inositol 1,3,4,5,6-pentakisphosphate. ATP + 1D-myo-Inositol 1,3,4,6-tetrakisphosphate <=> ADP + 1D-myo-Inositol 1,3,4,5,6-pentakisphosphate (R03478, EC 2.7.1.140). Catalysed by inositol-polyphosphate multikinase: Ipk2 (111506169).
3. 1D-myo-Inositol 1,3,4,5,6-pentakisphosphate <=> Phytic acid. Phytic acid + ADP <=> 1D-myo-Inositol 1,3,4,5,6-pentakisphosphate + ATP (R05202, EC 2.7.1.158). Catalysed by inositol-pentakisphosphate 2-kinase: Ipk1 (111510131).

[Glycosaminoglycan biosynthesis, chondroitin sulfate backbone (module M00058, complete in this genome)]
1. (Gal)2 (GlcA)1 (Xyl)1 (Ser)1 <=> (Gal)2 (GalNAc)1 (GlcA)1 (Xyl)1 (Ser)1. UDP-N-acetyl-D-galactosamine + G00157 <=> UDP + G00158 (R05929, EC 2.4.1.174). Catalysed by chondroitin sulfate N-acetylgalactosaminyltransferase 1/2: Csgalnact (111503128).
2. (Gal)2 (GalNAc)1 (GlcA)1 (Xyl)1 (Ser)1 <=> (Gal)2 (GalNAc)1 (GlcA)2 (Xyl)1 (Ser)1. UDP-D-glucuronate + G00158 <=> UDP + G00159 (R05931, EC 2.4.1.226). Catalysed by chondroitin polymerizing factor: Chpf (111507549); chondroitin sulfate synthase: Chsy (111510095).
3. (Gal)2 (GalNAc)1 (GlcA)2 (Xyl)1 (Ser)1 <=> (Gal)2 (GalNAc)2 (GlcA)2 (Xyl)1 (Ser)1. UDP-N-acetyl-D-galactosamine + G00159 <=> UDP + G00160 (R05932, EC 2.4.1.175). Catalysed by chondroitin polymerizing factor: Chpf; chondroitin sulfate synthase: Chsy.

[Glycosaminoglycan biosynthesis, heparan sulfate backbone (module M00059, complete in this genome)]
1. (Gal)2 (GlcA)1 (Xyl)1 (Ser)1 <=> (Gal)2 (GlcA)1 (GlcNAc)1 (Xyl)1 (Ser)1. UDP-N-acetyl-D-glucosamine + G00157 <=> UDP + G00162 (R05930, EC 2.4.1.223). Catalysed by alpha-1,4-N-acetylglucosaminyltransferase EXTL3: botv (111503945).
2. (Gal)2 (GlcA)1 (GlcNAc)1 (Xyl)1 (Ser)1 <=> (Gal)2 (GlcA)2 (GlcNAc)1 (Xyl)1 (Ser)1. UDP-D-glucuronate + G00162 <=> UDP + G00163 (R05935, EC 2.4.1.225). Catalysed by glucuronyl/N-acetylglucosaminyl transferase EXT1: ttv (111502043); glucuronyl/N-acetylglucosaminyl transferase EXT2: sotv (111509249).
3. (Gal)2 (GlcA)2 (GlcNAc)1 (Xyl)1 (Ser)1 <=> (Gal)2 (GlcA)2 (GlcNAc)2 (Xyl)1 (Ser)1. UDP-N-acetyl-D-glucosamine + G00163 <=> UDP + G00164 (R05936, EC 2.4.1.224). Catalysed by alpha-1,4-N-acetylglucosaminyltransferase EXTL3: botv.

[Proline biosynthesis, glutamate => proline (module M00015, complete in this genome)]
1. L-Glutamate <=> L-Glutamyl 5-phosphate. ATP + L-Glutamate <=> ADP + L-Glutamyl 5-phosphate (R00239, EC 2.7.2.11). Catalysed by delta-1-pyrroline-5-carboxylate synthetase: P5CS (111509883).
2. L-Glutamyl 5-phosphate <=> L-Glutamate 5-semialdehyde. L-Glutamate 5-semialdehyde + Orthophosphate + NADP+ <=> L-Glutamyl 5-phosphate + NADPH + H+ (R03313, EC 1.2.1.41). Catalysed by delta-1-pyrroline-5-carboxylate synthetase: P5CS.
3. L-Glutamate 5-semialdehyde <=> (S)-1-Pyrroline-5-carboxylate. L-Glutamate 5-semialdehyde <=> (S)-1-Pyrroline-5-carboxylate + H2O (R03314). Non-enzymatic.
4. (S)-1-Pyrroline-5-carboxylate <=> L-Proline. Reaction R01251 (P5cr, 111508347, P5cr-2), as in step 3 of module M00972.

[Acylglycerol degradation (module M00098, complete in this genome)]
1. Triacylglycerol <=> 1,2-Diacyl-sn-glycerol. Triacylglycerol + H2O <=> 1,2-Diacyl-sn-glycerol + Fatty acid (R02250, EC 3.1.1.3). Catalysed by pancreatic lipase-related protein 1: 111517921; pancreatic lipase-related protein 2: 111504645, 111509745.
2. 1,2-Diacyl-sn-glycerol <=> 1-Acylglycerol. 1,2-Diacyl-sn-glycerol + H2O <=> 1-Acylglycerol + Fatty acid (R02687, EC 3.1.1.3). Catalysed by pancreatic lipase-related protein 1: 111517921; pancreatic lipase-related protein 2: 111504645, 111509745.
3. 1-Acylglycerol <=> Glycerol. 1-Acylglycerol + H2O <=> Glycerol + Fatty acid (R01351, EC 3.1.1.23). Catalysed by abhydrolase domain-containing protein 16A: 111505914.

[UDP-Glc biosynthesis, Glc => UDP-Glc (module M00549, complete in this genome)]
1. alpha-D-Glucose <=> alpha-D-Glucose 6-phosphate. ATP + alpha-D-Glucose <=> ADP + alpha-D-Glucose 6-phosphate (R01786, EC 2.7.1.1). Catalysed by hexokinase: 111507602.
2. alpha-D-Glucose 6-phosphate <=> D-Glucose 1-phosphate. D-Glucose 1-phosphate <=> alpha-D-Glucose 6-phosphate (R00959, EC 5.4.2.2). Catalysed by phosphoglucomutase: Pgm1 (111504735), Pgm2a (111506850).
3. D-Glucose 1-phosphate <=> UDP-glucose. UTP + D-Glucose 1-phosphate <=> Diphosphate + UDP-glucose (R00289, EC 2.7.7.9). Catalysed by UTP--glucose-1-phosphate uridylyltransferase: UGP (111513623).

[Phosphatidylethanolamine (PE) biosynthesis, ethanolamine => PE (module M00092, complete in this genome)]
1. Ethanolamine <=> Ethanolamine phosphate. ATP + Ethanolamine <=> ADP + Ethanolamine phosphate (R01468, EC 2.7.1.82). Catalysed by ethanolamine kinase: eas (111509211); choline/ethanolamine kinase: 111517532.
2. Ethanolamine phosphate <=> CDP-ethanolamine. CTP + Ethanolamine phosphate <=> Diphosphate + CDP-ethanolamine (R02038, EC 2.7.7.14). Catalysed by ethanolamine-phosphate cytidylyltransferase: Pect (111508728).
3. CDP-ethanolamine <=> Phosphatidylethanolamine. CDP-ethanolamine + 1,2-Diacyl-sn-glycerol <=> CMP + Phosphatidylethanolamine (R02057, EC 2.7.8.1). Catalysed by ethanolaminephosphotransferase: 111503759, bbc (111513769).

[Arginine biosynthesis, ornithine => arginine (module M00844, complete in this genome)]
1. Carbamoyl phosphate + L-Ornithine <=> L-Citrulline. Carbamoyl phosphate + L-Ornithine <=> Orthophosphate + L-Citrulline (R01398, EC 2.1.3.3). Catalysed by ornithine carbamoyltransferase: 111512321.
2. L-Citrulline + L-Aspartate <=> N-(L-Arginino)succinate. ATP + L-Citrulline + L-Aspartate <=> AMP + Diphosphate + N-(L-Arginino)succinate (R01954, EC 6.3.4.5). Catalysed by argininosuccinate synthase: Ass (111510586).
3. N-(L-Arginino)succinate <=> L-Arginine + Fumarate. N-(L-Arginino)succinate <=> Fumarate + L-Arginine (R01086, EC 4.3.2.1). Catalysed by argininosuccinate lyase: Argl (111505446).

[Lipoic acid biosynthesis, animals and bacteria, octanoyl-ACP => dihydrolipoyl-H => dihydrolipoyl-E2 (module M00883, complete in this genome)]
1. Octanoyl-[acp] <=> [Glycine cleavage system H]-N6-octanoyl-L-lysine. Octanoyl-[acp] + Glycine cleavage system H <=> [Glycine cleavage system H]-N6-octanoyl-L-lysine + Acyl-carrier protein (R12428, EC 2.3.1.181). Catalysed by lipoyl(octanoyl) transferase 2: Lipt2 (111510976).
2. [Glycine cleavage system H]-N6-octanoyl-L-lysine <=> Dihydrolipoylprotein. [Glycine cleavage system H]-N6-octanoyl-L-lysine + [Fe-S] cluster scaffold protein carrying a [4Fe-4S]2+ cluster + 2 S-Adenosyl-L-methionine + 2 Reduced [2Fe-2S] ferredoxin + 8 H+ <=> Dihydrolipoylprotein + [Fe-S] cluster scaffold protein + 2 Hydrogen sulfide + 4 Fe2+ + 2 L-Methionine + 2 5'-Deoxyadenosine + 2 Oxidized [2Fe-2S] ferredoxin (R12424, EC 2.8.1.8). Catalysed by lipoyl synthase: Las (111517775).
3. Dihydrolipoylprotein <=> Enzyme N6-(dihydrolipoyl)lysine. Dihydrolipoylprotein + Lipoyl-carrier protein E2 <=> Glycine cleavage system H + Enzyme N6-(dihydrolipoyl)lysine (R12432, EC 2.3.1.204). Catalysed by lipoyltransferase 1: 111511283.

[Molting hormone biosynthesis, insects, 2,22,25-trideoxyecdysone => ecdysone => 20-hydroxyecdysone (module M01013, complete in this genome)]
1. 2,22,25-Trideoxyecdysone <=> 2,22-Dideoxyecdysone (R08133, EC 1.14.-.-). Catalysed by ecdysteroid 25-hydroxylase: 111506757, phtm (111509664).
2. 2,22-Dideoxyecdysone <=> 2-Deoxyecdysone. 2,22-Dideoxyecdysone + Oxygen + 2 Reduced adrenal ferredoxin + 2 H+ <=> 2-Deoxyecdysone + 2 Oxidized adrenal ferredoxin + H2O (R08134, EC 1.14.15.44). Catalysed by 3-dehydro-2,22-dideoxyecdysone 22-hydroxylase: 111505902, 111516498, 111516700.
3. 2-Deoxyecdysone <=> Ecdysone (R08135, EC 1.14.-.-). Catalysed by ecdysteroid 2-hydroxylase: sad (111508711).
4. Ecdysone <=> 20-Hydroxyecdysone. Ecdysone + Reduced acceptor + Oxygen <=> 20-Hydroxyecdysone + Acceptor + H2O (R02374, EC 1.14.99.22). Catalysed by ecdysone 20-monooxygenase: shd (111509668).

[GDP-Man biosynthesis, Man => GDP-Man (module M01015, complete in this genome)]
1. D-Mannose <=> D-Mannose 6-phosphate. ATP + D-Mannose <=> ADP + D-Mannose 6-phosphate (R01326, EC 2.7.1.1). Catalysed by hexokinase: 111507602.
2. D-Mannose 6-phosphate <=> D-Mannose 1-phosphate (R01818, EC 5.4.2.8). Catalysed by phosphomannomutase: Pmm2 (111503791).
3. D-Mannose 1-phosphate <=> GDP-mannose. GTP + D-Mannose 1-phosphate <=> Diphosphate + GDP-mannose (R00885, EC 2.7.7.13). Catalysed by mannose-1-phosphate guanylyltransferase: Gmppb (111508032), Gmppa (111512772).

[Polyamine biosynthesis, arginine => ornithine => putrescine (module M00134, complete in this genome)]
1. L-Arginine <=> L-Ornithine. L-Arginine + H2O <=> L-Ornithine + Urea (R00551, EC 3.5.3.1). Catalysed by arginase: arg (111505792).
2. L-Ornithine <=> Putrescine. L-Ornithine <=> Putrescine + CO2 (R00670, EC 4.1.1.17). Catalysed by ornithine decarboxylase: 111508213, 111510755.

[GABA biosynthesis, eukaryotes, putrescine => GABA (module M00135, complete in this genome)]
1. Putrescine <=> N-Acetylputrescine. Reaction R01156. No gene is listed for this step.
2. N-Acetylputrescine <=> N4-Acetylaminobutanal. N-Acetylputrescine + H2O + Oxygen <=> N4-Acetylaminobutanal + Ammonia + Hydrogen peroxide (R04025, EC 1.4.3.4). Catalysed by monoamine oxidase: shps (111506342).
3. N4-Acetylaminobutanal <=> 4-Acetamidobutanoate. N4-Acetylaminobutanal + NAD+ + H2O <=> 4-Acetamidobutanoate + NADH + H+ (R05050, EC 1.2.1.3). Catalysed by aldehyde dehydrogenase (NAD+): 111506486, Aldh, 111509871; aldehyde dehydrogenase family 7 member A1: Aldh7A1.
4. 4-Acetamidobutanoate <=> 4-Aminobutanoate. Reaction R01987. No gene is listed for this step.

[Glutathione biosynthesis, glutamate => glutathione (module M00118, complete in this genome)]
1. L-Glutamate <=> gamma-L-Glutamyl-L-cysteine. ATP + L-Glutamate + L-Cysteine <=> ADP + Orthophosphate + gamma-L-Glutamyl-L-cysteine (R00894, EC 6.3.2.2). Catalysed by glutamate---cysteine ligase catalytic subunit: 111506600, Gclc (111507008), 111513170; glutamate---cysteine ligase regulatory subunit: Gclm (111510938).
2. gamma-L-Glutamyl-L-cysteine <=> Glutathione. ATP + gamma-L-Glutamyl-L-cysteine + Glycine <=> ADP + Orthophosphate + Glutathione (R00497, EC 6.3.2.3). Catalysed by glutathione synthase: 111502309, 111514720.

[Sphingosine degradation (module M00100, complete in this genome)]
1. Sphingosine <=> Sphingosine 1-phosphate. Sphingosine + ATP <=> Sphingosine 1-phosphate + ADP (R01926, EC 2.7.1.91). Catalysed by sphingosine kinase: Sk2 (111507762).
2. Sphingosine 1-phosphate <=> Ethanolamine phosphate. Sphingosine 1-phosphate <=> Ethanolamine phosphate + Hexadecenal (R06516, EC 4.1.2.27). Catalysed by sphinganine-1-phosphate aldolase: Sply (111503280).

[Glycogen degradation, glycogen => glucose-6P (module M00855, complete in this genome)]
1. Starch <=> D-Glucose 1-phosphate. Starch + Orthophosphate <=> Amylose + D-Glucose 1-phosphate (R02111, EC 2.4.1.1). Catalysed by glycogen phosphorylase: Glyp (111503779); glycogen debranching enzyme: 111517270.
2. D-Glucose 1-phosphate <=> D-Glucose 6-phosphate (R08639, EC 5.4.2.2). Catalysed by phosphoglucomutase: Pgm1, Pgm2a.

[GDP-L-Fuc biosynthesis, GDP-Man => GDP-L-Fuc (module M01016, complete in this genome)]
1. GDP-mannose <=> GDP-4-dehydro-6-deoxy-D-mannose. GDP-mannose <=> GDP-4-dehydro-6-deoxy-D-mannose + H2O (R00888, EC 4.2.1.47). Catalysed by GDPmannose 4,6-dehydratase: Gmd (111514346).
2. GDP-4-dehydro-6-deoxy-D-mannose <=> GDP-L-fucose. GDP-L-fucose + NADP+ <=> GDP-4-dehydro-6-deoxy-D-mannose + NADPH + H+ (R05692, EC 1.1.1.271). Catalysed by GDP-L-fucose synthase: Gmer (111504825).

[N-glycan precursor biosynthesis (module M00055, partly present)]
1. Dolichyl phosphate <=> N-Acetyl-D-glucosaminyldiphosphodolichol. UDP-N-acetyl-alpha-D-glucosamine + Dolichyl phosphate <=> UMP + N-Acetyl-D-glucosaminyldiphosphodolichol (R05969, EC 2.7.8.15). Catalysed by UDP-N-acetylglucosamine--dolichyl-phosphate N-acetylglucosaminephosphotransferase: Alg7 (111503247).
2. N-Acetyl-D-glucosaminyldiphosphodolichol <=> N,N'-Chitobiosyldiphosphodolichol. UDP-N-acetyl-D-glucosamine + N-Acetyl-D-glucosaminyldiphosphodolichol <=> UDP + N,N'-Chitobiosyldiphosphodolichol (R05970, EC 2.4.1.141). Catalysed by beta-1,4-N-acetylglucosaminyltransferase: 111504527, Alg13 (111512448); beta-1,4-N-acetylglucosaminyltransferase: Alg14 (111508949).
3. N,N'-Chitobiosyldiphosphodolichol <=> (GlcNAc)2 (Man)1 (PP-Dol)1. GDP-D-mannose + N,N'-Chitobiosyldiphosphodolichol <=> GDP + G00003 (R05972, EC 2.4.1.142). Catalysed by beta-1,4-mannosyltransferase: Alg1 (111503191).
4. (GlcNAc)2 (Man)1 (PP-Dol)1 <=> (GlcNAc)2 (Man)2 (PP-Dol)1. GDP-D-mannose + G00003 <=> GDP + G00004 (R05973, EC 2.4.1.132). Catalysed by alpha-1,3/alpha-1,6-mannosyltransferase: Alg2 (111502256), 111515761.
5. (GlcNAc)2 (Man)2 (PP-Dol)1 <=> (GlcNAc)2 (Man)3 (PP-Dol)1. GDP-D-mannose + G00004 <=> GDP + G00005 (R06238, EC 2.4.1.257). Catalysed by alpha-1,3/alpha-1,6-mannosyltransferase: Alg2, 111515761.
6. (GlcNAc)2 (Man)3 (PP-Dol)1 <=> (GlcNAc)2 (Man)4 (PP-Dol)1. G00005 + GDP-D-mannose <=> G10526 + GDP (R06127, EC 2.4.1.131). Catalysed by alpha-1,2-mannosyltransferase: Alg11 (111515191).
7. (GlcNAc)2 (Man)4 (PP-Dol)1 <=> (GlcNAc)2 (Man)5 (PP-Dol)1. G10526 + GDP-D-mannose <=> G00006 + GDP (R06128, EC 2.4.1.131). Catalysed by alpha-1,2-mannosyltransferase: Alg11.
8. (GlcNAc)2 (Man)5 (PP-Dol)1 <=> (GlcNAc)2 (Man)6 (PP-Dol)1. Dolichyl phosphate D-mannose + G00006 <=> Dolichyl phosphate + G10595 (R06258, EC 2.4.1.258). Catalysed by alpha-1,3-mannosyltransferase: Alg3 (111517904).
9. (GlcNAc)2 (Man)6 (PP-Dol)1 <=> (GlcNAc)2 (Man)7 (PP-Dol)1. Dolichyl phosphate D-mannose + G10595 <=> Dolichyl phosphate + G10596 (R06259, EC 2.4.1.259). Catalysed by alpha-1,2-mannosyltransferase: Alg9 (111502263).
10. (GlcNAc)2 (Man)7 (PP-Dol)1 <=> (GlcNAc)2 (Man)8 (PP-Dol)1. Reaction R06260. No gene is listed for this step.
11. (GlcNAc)2 (Man)8 (PP-Dol)1 <=> (GlcNAc)2 (Man)9 (PP-Dol)1. Dolichyl phosphate D-mannose + G10597 <=> Dolichyl phosphate + G00007 (R06261, EC 2.4.1.261). Catalysed by alpha-1,2-mannosyltransferase: Alg9.
12. From the substrate of step 1: Dolichyl phosphate <=> Dolichyl beta-D-glucosyl phosphate. UDP-glucose + Dolichyl phosphate <=> UDP + Dolichyl beta-D-glucosyl phosphate (R01005, EC 2.4.1.117). Catalysed by dolichyl-phosphate beta-glucosyltransferase: wol (111505313).
13. Dolichyl beta-D-glucosyl phosphate + (GlcNAc)2 (Man)9 (PP-Dol)1 <=> (Glc)1 (GlcNAc)2 (Man)9 (PP-Dol)1. Dolichyl D-glucosyl phosphate + G00007 <=> Dolichyl phosphate + G10598 (R06262, EC 2.4.1.267). Catalysed by alpha-1,3-glucosyltransferase: gny (111509705).
14. (Glc)1 (GlcNAc)2 (Man)9 (PP-Dol)1 <=> (Glc)2 (GlcNAc)2 (Man)9 (PP-Dol)1. Dolichyl D-glucosyl phosphate + G10598 <=> Dolichyl phosphate + G10599 (R06263, EC 2.4.1.265). Catalysed by alpha-1,3-glucosyltransferase: xit (111506202).
15. (Glc)2 (GlcNAc)2 (Man)9 (PP-Dol)1 <=> (Glc)3 (GlcNAc)2 (Man)9 (PP-Dol)1. Reaction R06264. No gene is listed for this step.

[Reductive pentose phosphate cycle (Calvin cycle) (module M00165, partly present)]
1. CO2 + D-Ribulose 1,5-bisphosphate <=> 3-Phospho-D-glycerate. Reaction R00024. No gene is listed for this step.
2. 3-Phospho-D-glycerate <=> 3-Phospho-D-glyceroyl phosphate. Reaction R01512. No gene is listed for this step.
3. 3-Phospho-D-glyceroyl phosphate <=> D-Glyceraldehyde 3-phosphate. D-Glyceraldehyde 3-phosphate + Orthophosphate + NAD+ <=> 3-Phospho-D-glyceroyl phosphate + NADH + H+ (R01061, EC 1.2.1.12). Catalysed by glyceraldehyde 3-phosphate dehydrogenase (phosphorylating): 111504144, 111504778, 111505871.
4. D-Glyceraldehyde 3-phosphate <=> Glycerone phosphate (R01015, EC 5.3.1.1). Catalysed by triosephosphate isomerase (TIM): Tpi (111505445).
5. D-Glyceraldehyde 3-phosphate + Glycerone phosphate <=> D-Fructose 1,6-bisphosphate. D-Fructose 1,6-bisphosphate <=> Glycerone phosphate + D-Glyceraldehyde 3-phosphate (R01068, EC 4.1.2.13). Catalysed by fructose-bisphosphate aldolase, class I: Ald1 (111508538).
6. D-Fructose 1,6-bisphosphate <=> D-Fructose 6-phosphate. D-Fructose 1,6-bisphosphate + H2O <=> D-Fructose 6-phosphate + Orthophosphate (R00762, EC 3.1.3.11). Catalysed by fructose-1,6-bisphosphatase I: fbp (111514917).
7. D-Fructose 6-phosphate + D-Glyceraldehyde 3-phosphate <=> D-Erythrose 4-phosphate + D-Xylulose 5-phosphate. Reaction R01067 (111509414, 111511994, 111511995), as in step 8 of module M00004.
8. D-Erythrose 4-phosphate + Glycerone phosphate <=> Sedoheptulose 1,7-bisphosphate. Sedoheptulose 1,7-bisphosphate <=> Glycerone phosphate + D-Erythrose 4-phosphate (R01829, EC 4.1.2.13). Catalysed by fructose-bisphosphate aldolase, class I: Ald1.
9. From the product of step 7: D-Erythrose 4-phosphate + D-Fructose 6-phosphate <=> Sedoheptulose 7-phosphate + D-Glyceraldehyde 3-phosphate. Reaction R08575 (Taldo, 111512890), as in step 7 of module M00004.
10. From the product of step 8: Sedoheptulose 1,7-bisphosphate <=> Sedoheptulose 7-phosphate. Reaction R01845. No gene is listed for this step.
11. Sedoheptulose 7-phosphate + D-Glyceraldehyde 3-phosphate <=> D-Ribose 5-phosphate + D-Xylulose 5-phosphate. Reaction R01641 (111509414, 111511994, 111511995), as in step 6 of module M00004.
12. D-Ribose 5-phosphate <=> D-Ribulose 5-phosphate. Reaction R01056 (Rpi), as in step 5 of module M00004.
